Organism: Pseudomonas aeruginosa (strain PA7)
Category: Metabolite Pathway / Metabolic
Propagated by homology from SMP0641466

Description
Phospholipids are membrane components in E. coli. The major phospholipids of E. coli are phosphatidylethanolamine, phosphatidylglycerol, and cardiolipin. All phospholipids contain sn-glycerol-3-phosphate esterified with fatty acids at the sn-1 and sn-2 positions. The reaction starts from a glycerone phosphate (dihydroxyacetone phosphate) produced in glycolysis. The glycerone phosphate is transformed into an sn-glycerol 3-phosphate (glycerol 3 phosphate) by NADPH-driven glycerol-3-phosphate dehydrogenase. sn-Glycerol 3-phosphate is transformed to a 1-acyl-sn-glycerol 3-phosphate (lysophosphatidic acid). This can be achieved by an sn-glycerol-3-phosphate acyltransferase that interacts either with a long-chain acyl-CoA or with an acyl-[acp]. The 1-acyl-sn-glycerol 3-phosphate is transformed into a 1,2-diacyl-sn-glycerol 3-phosphate (phosphatidic acid) through a 1-acylglycerol-3-phosphate O-acyltransferase. This compound is then converted into a CPD-diacylglycerol through a CTP phosphatidate cytididyltransferase. CPD-diacylglycerol can be transformed either into an L-1-phosphatidylserine or an L-1-phosphatidylglycerol-phosphate through a phosphatidylserine synthase or a phosphatidylglycerophosphate synthase, respectively. The L-1-phosphatidylserine transforms into L-1-phosphatidylethanolamine through a phosphatidylserine decarboxylase. On the other hand, L-1-phosphatidylglycerol-phosphate gets transformed into an L-1-phosphatidyl-glycerol through a phosphatidylglycerophosphatase. These 2 products combine to produce a cardiolipin and an ethanolamine. The L-1 phosphatidyl-glycerol can also interact with cardiolipin synthase resulting in a glycerol and a cardiolipin.

Pathway: Cardiolipin Biosynthesis CL(16:1(9Z)/16:0/16:1(9Z)/16:0) (SMP0675228)